Lactococcus_lactis_subsp._lactis_Il1403_SEED_model (yw595/SEED): One carbon pool by folate
Organism: Lactococcus lactis subsp. lactis Il1403
5 reactions and 3 genes.
The model file names no subsystems; reactions are grouped by the subsystem or pathway that their identifiers have in BiGG, VMH, KEGG or MetaCyc, so a group may be only a fragment of its pathway.

- NADP + Tetrahydrofolate ⇌ NADPH + H+ + Dihydrofolate in the cytosol. 5,6,7,8-Tetrahydrofolate:NADP+ oxidoreductase (EC 1.5.1.3), encoded by peg.1183.
- NADP + Dihydrofolate ⇌ NADPH + H+ + Folate in the cytosol. Dihydrofolate:NADP+ oxidoreductase (EC 1.5.1.3), encoded by peg.1183.
- ATP + Formate + Tetrahydrofolate ⇌ ADP + Phosphate + 10-Formyltetrahydrofolate in the cytosol. Formate:tetrahydrofolate ligase (ADP-forming) (EC 3.5.4.9), encoded by peg.957.
- H2O + 5-10-Methenyltetrahydrofolate ⇌ H+ + 10-Formyltetrahydrofolate in the cytosol. 5,10-Methenyltetrahydrofolate 5-hydrolase(decyclizing) (EC 6.3.4.3), encoded by peg.874.
- NADP + 5-10-Methylenetetrahydrofolate ⇌ NADPH + 5-10-Methenyltetrahydrofolate in the cytosol. 5,10-methylenetetrahydrofolate:NADP+ oxidoreductase (EC 1.5.1.5), encoded by peg.874.